Glyoxylate Metabolism in Escherichia coli str. K-12 substr. MG1655
Subsystem of model (nauvalrajwaa/GSMM_builder), a genome-scale metabolic model of Escherichia coli str. K-12 substr. MG1655. It holds 6 reactions and 5 genes.
The model file names no subsystems; reactions are grouped by the subsystem or pathway that their identifiers have in BiGG, VMH, KEGG or MetaCyc, so a group may be only a fragment of its pathway.

1. Dehydroglycine Hydratase (DHGLYH)
   Dehydroglycine + H2O + H+ => Glyoxylate + Ammonium  (cytosol)
   Genes: none (spontaneous)

2. Glyoxalate carboligase (GLXCL), EC 4.1.1.47
   2 Glyoxylate + H+ => 2-Hydroxy-3-oxopropanoate + CO2  (cytosol)
   Genes: gcl
   Rhea 10136, 10137; KEGG R00013; MetaNetX MNXR100303

3. Glycolate dehydrogenase (NAD) (GLYCLTDx), EC 1.1.1.26, 1.1.1.29, 1.1.1.79
   Glyoxylate + H+ + NADH => Glycolate + NAD+  (cytosol)
   Genes: ghrA or ghrB
   Rhea 18229, 18230; KEGG R00717; MetaNetX MNXR100331

4. Glycolate dehydrogenase (NADP) (GLYCLTDy), EC 1.1.1.79
   Glyoxylate + H+ + NADPH => Glycolate + NADP+  (cytosol)
   Genes: ghrA or ghrB
   Rhea 10992, 10993; KEGG R00465; MetaNetX MNXR100332

5. Glycerate kinase (GLYCK), EC 2.7.1.31
   ATP + (R)-Glycerate => 3-Phospho-D-glycerate + ADP + H+  (cytosol)
   Genes: glxK or garK
   Rhea 23516, 23517; KEGG R01514; MetaNetX MNXR100328

6. OXACOAL, EC 6.2.1.8
   ATP + CoA + Oxalate <=> AMP + Oxalyl-CoA + Diphosphate  (cytosol)
   Rhea 18293, 18294; KEGG R01558; MetaNetX MNXR102232